Path2Models BMID000000140746: Glycolysis / Gluconeogenesis
Organism: Citrobacter rodentium (strain ICC168)
47 reactions and 97 genes.
The model assigns no subsystems; reactions are grouped by the KEGG pathway of their KEGG reaction, so a group may be only a fragment of its pathway. Arrows are two-way because the pipeline did not curate directions.

1. D-fructose-1,6-bisphosphate D-glyceraldehyde-3-phosphate-lyase (glycerone-phosphate-forming), EC 4.1.2.13
   D-fructofuranose 1,6-bisphosphate(4-) <-> D-glyceraldehyde 3-phosphate + glycerone phosphate  (intracellular)
   Genes: ROD_22221 or ROD_50681 or MetaCyc_GJIG_2248_MONOMER or MetaCyc_GJIG_5108_MONOMER

2. D-glyceraldehyde-3-phosphate:NAD+ oxidoreductase (phosphorylating), EC 1.2.1.12, 1.2.1.13, 1.2.1.59
   H(+) + NADH(2-) + 3-phosphonato-D-glyceroyl phosphate(4-) <-> D-glyceraldehyde 3-phosphate + NAD(+) + phosphate  (intracellular)
   Genes: ROD_12731 or ROD_16221 or MetaCyc_GJIG_1289_MONOMER or MetaCyc_GJIG_1638_MONOMER

3. D-glyceraldehyde-3-phosphate aldose-ketose-isomerase, EC 5.3.1.1
   glycerone phosphate <-> D-glyceraldehyde 3-phosphate  (intracellular)
   Genes: ROD_38281 or ROD_50521 or MetaCyc_GJIG_5093_MONOMER or MetaCyc_GJIG_3862_MONOMER

4. D-glyceraldehyde-3-phosphate:NADP+ oxidoreductase (phosphorylating), EC 1.2.1.13, 1.2.1.59
   H(+) + 3-phosphonato-D-glyceroyl phosphate(4-) + NADPH <-> NADP(+) + D-glyceraldehyde 3-phosphate + phosphate  (intracellular)
   Genes: ROD_12731 or ROD_16221

5. Ethanol:NADP+ oxidoreductase, EC 1.1.1.1, 1.1.1.184, 1.1.1.191, 1.1.1.2, 1.1.1.21, 1.1.1.215, 1.1.1.263, 1.1.1.265, 1.1.1.283, 1.1.1.71, 1.1.1.72, 1.1.1.79, 1.1.1.91
   H(+) + NADPH + acetaldehyde <-> ethanol + NADP(+)  (intracellular)
   Genes: ROD_08021 or ROD_16171 or ROD_17681 or ROD_24011 or ROD_42281

6. ethanol:NAD+ oxidoreductase, EC 1.1.1.1, 1.1.1.6, 1.1.1.71, 1.1.1.78
   H(+) + NADH(2-) + acetaldehyde <-> ethanol + NAD(+)  (intracellular)
   Genes: ROD_08021 or ROD_16171 or ROD_17681 or ROD_42281 or ROD_24011 or MetaCyc_GJIG_826_MONOMER or MetaCyc_GJIG_1634_MONOMER or MetaCyc_GJIG_1783_MONOMER or MetaCyc_GJIG_4272_MONOMER

7. ethanol:cytochrome c oxidoreductase, EC 1.1.2.8
   2 H(+) + 2 ferrocytochrome c + acetaldehyde <-> 2 ferricytochrome c + ethanol  (intracellular)
   Genes: ROD_08021 or ROD_16171 or ROD_17681 or ROD_24011 or ROD_42281

8. ethanol:cytochrome c oxidoreductase, EC 1.1.2.7
   2 H(+) + 2 a reduced cytochrome cL + acetaldehyde <-> ethanol + 2 Cytochrome cL  (intracellular)
   Genes: ROD_08021 or ROD_16171 or ROD_17681 or ROD_24011 or ROD_42281

9. enzyme N6-(dihydrolipoyl)lysine:NAD+ oxidoreductase, EC 1.8.1.4
   H(+) + NADH(2-) + Enzyme N6-(lipoyl)lysine <-> dihydrolipoylprotein + NAD(+)  (intracellular)
   Genes: ROD_01221 or ROD_07231 or ROD_07241 or ROD_01201 or ROD_01211

10. acetyl-CoA:enzyme N6-(dihydrolipoyl)lysine S-acetyltransferase, EC 2.3.1.12
   dihydrolipoylprotein + acetyl-CoA(4-) <-> CoA + [Dihydrolipoyllysine-residue acetyltransferase] S-acetyldihydrolipoyllysine  (intracellular)
   Genes: ROD_01211 or ROD_01201 or ROD_01221

11. R03270, EC 1.2.4.1
   H(+) + [Dihydrolipoyllysine-residue acetyltransferase] S-acetyldihydrolipoyllysine + Thiamine diphosphate <-> 2-Hydroxyethyl-ThPP + Enzyme N6-(lipoyl)lysine  (intracellular)
   Genes: ROD_01201 or ROD_01211 or ROD_01221

12. pyruvate:thiamin diphosphate acetaldehydetransferase (decarboxylating), EC 1.2.4.1, 2.2.1.6, 4.1.1.1
   H(+) + H(+) + pyruvate + Thiamine diphosphate <-> CO(2) + 2-Hydroxyethyl-ThPP  (intracellular)
   Genes: ROD_01201 or ROD_00841 or ROD_00851 or ROD_39791 or ROD_39801 or ROD_40601 or ROD_40611 or ROD_01211 or ROD_01221 or MetaCyc_GJIG_127_MONOMER

13. ATP:oxaloacetate carboxy-lyase (transphosphorylating;phosphoenolpyruvate-forming), EC 4.1.1.49
   CO(2) + ADP + phosphoenolpyruvate <-> ATP + oxaloacetate  (intracellular)
   Genes: ROD_44211 or ROD_37891 or MetaCyc_GJIG_4465_MONOMER

14. GTP:oxaloacetate carboxy-lyase (adding GTP;phosphoenolpyruvate-forming), EC 4.1.1.32
   H(+) + oxaloacetate + GTP <-> CO(2) + GDP(2-) + phosphoenolpyruvate  (intracellular)
   Genes: ROD_37891 or ROD_44211

15. pyruvate:ferredoxin 2-oxidoreductase (CoA-acetylating), EC 1.2.7.-, 1.2.7.1
   H(+) + CO(2) + reduced ferredoxin + acetyl-CoA(4-) <-> CoA + oxidized ferredoxin + pyruvate  (intracellular)
   Genes: ROD_01201 or ROD_01211 or ROD_01221 or ROD_08271 or ROD_09721 or ROD_37941 or ROD_47631 or ROD_16441

16. ATP:pyruvate 2-O-phosphotransferase, EC 2.7.1.40
   pyruvate + ATP <-> H(+) + ADP + phosphoenolpyruvate  (intracellular)
   Genes: ROD_13741 or ROD_18941 or ROD_24611 or ROD_13541 or MetaCyc_GJIG_1391_MONOMER or MetaCyc_GJIG_1914_MONOMER

17. 2-phospho-D-glycerate hydro-lyase (phosphoenolpyruvate-forming), EC 4.2.1.11
   H2O + phosphoenolpyruvate <-> 2-phospho-D-glycerate  (intracellular)
   Genes: ROD_30351 or MetaCyc_GJIG_3069_MONOMER

18. 2-Phospho-D-glycerate 2,3-phosphomutase, EC 5.4.2.1, 5.4.2.4
   3-phospho-D-glycerate <-> 2-phospho-D-glycerate  (intracellular)
   Genes: ROD_07471 or ROD_42041 or ROD_50821 or MetaCyc_GJIG_771_MONOMER or MetaCyc_GJIG_4249_MONOMER or MetaCyc_GJIG_5122_MONOMER

19. ITP:oxaloacetate carboxy-lyase (adding ITP; phosphoenolpyruvate-forming), EC 4.1.1.32, 4.1.1.49
   H(+) + CO(2) + phosphoenolpyruvate + IDP <-> ITP(3-) + oxaloacetate  (intracellular)
   Genes: ROD_37891 or ROD_44211

20. (S)-Lactate:NAD+ oxidoreductase, EC 1.1.1.27
   H(+) + NADH(2-) + pyruvate <-> (S)-lactate + NAD(+)  (intracellular)
   Genes: MetaCyc_GJIG_4639_MONOMER

21. Acetaldehyde:NAD+ oxidoreductase, EC 1.17.1.4, 1.2.1.18, 1.2.1.19, 1.2.1.21, 1.2.1.22, 1.2.1.24, 1.2.1.28, 1.2.1.3, 1.2.1.31, 1.2.1.32, 1.2.1.36, 1.2.1.39, 1.2.1.41, 1.2.1.46, 1.2.1.47, 1.2.1.48, 1.2.1.5, 1.2.1.69, 1.2.1.8, 1.5.1.12
   H2O + acetaldehyde + NAD(+) <-> 2 H(+) + NADH(2-) + acetate  (intracellular)
   Genes: MetaCyc_GJIG_1537_MONOMER or MetaCyc_GJIG_2579_MONOMER or MetaCyc_GJIG_4274_MONOMER

22. Acetate:CoA ligase (AMP-forming), EC 6.2.1.1
   diphosphate(3-) + AMP + acetyl-CoA(4-) <-> CoA + acetate + ATP  (intracellular)
   Genes: ROD_34571 or MetaCyc_GJIG_3483_MONOMER

23. Acetate:CoA ligase (ADP-forming), EC 6.2.1.13
   CoA + acetate + ATP <-> acetyl-CoA(4-) + ADP + phosphate  (intracellular)
   Genes: ROD_34571

24. Acetaldehyde:NADP+ oxidoreductase, EC 1.2.1.3, 1.2.1.4, 1.2.1.5
   H2O + NADP(+) + acetaldehyde <-> 2 H(+) + acetate + NADPH  (intracellular)

25. ATP:D-fructose-6-phosphate 1-phosphotransferase, EC 2.7.1.11
   H(+) + D-fructofuranose 1,6-bisphosphate(4-) + ADP <-> ATP + beta-D-fructofuranose 6-phosphate(2-)  (intracellular)
   Genes: ROD_13331 or ROD_38341 or ROD_32931 or ROD_38231 or MetaCyc_GJIG_1347_MONOMER or MetaCyc_GJIG_3868_MONOMER

26. D-Fructose-1,6-bisphosphate 1-phosphohydrolase, EC 3.1.3.11
   H2O + D-fructofuranose 1,6-bisphosphate(4-) <-> beta-D-fructofuranose 6-phosphate(2-) + phosphate  (intracellular)
   Genes: ROD_32931 or ROD_38231 or ROD_13331 or ROD_38341 or MetaCyc_GJIG_3323_MONOMER or MetaCyc_GJIG_3857_MONOMER

27. alpha-D-Glucose 6-phosphate ketol-isomerase, EC 5.3.1.9
   beta-D-fructofuranose 6-phosphate(2-) <-> alpha-D-glucose 6-phosphate(2-)  (intracellular)
   Genes: ROD_00271 or ROD_37251 or MetaCyc_GJIG_3744_MONOMER

28. Protein-N(pai)-phosphohistidine:sugar N(pai)-phosphotransferase, EC 2.7.1.69
   2 H(+) + alpha-D-glucose 6-phosphate(2-) + Protein histidine <-> D-glucopyranose + Protein N(pi)-phospho-L-histidine  (intracellular)
   Genes: ROD_11631 or ROD_14481 or ROD_23761

29. Protein-N(pai)-phosphohistidine:sugar N(pai)-phosphotransferase, EC 2.7.1.69
   2 H(+) + arbutin 6-phosphate + Protein histidine <-> hydroquinone O-beta-D-glucopyranoside + Protein N(pi)-phospho-L-histidine  (intracellular)
   Genes: ROD_23761 or ROD_30991 or ROD_40441

30. Protein-N(pai)-phosphohistidine:sugar N(pai)-phosphotransferase, EC 2.7.1.69
   2 H(+) + salicin-6-phosphate + Protein histidine <-> salicin + Protein N(pi)-phospho-L-histidine  (intracellular)
   Genes: ROD_23761 or ROD_30991

31. alpha-D-Glucose 1-phosphate 1,6-phosphomutase, EC 5.4.2.10, 5.4.2.2, 5.4.2.5, 5.4.2.6, 5.4.2.8
   alpha-D-glucose 6-phosphate(2-) <-> alpha-D-glucose 1-phosphate(2-)  (intracellular)
   Genes: ROD_06961 or MetaCyc_GJIG_714_MONOMER

32. alpha-D-glucose-1-phosphate phosphohydrolase, EC 3.1.3.10
   H2O + alpha-D-glucose 1-phosphate(2-) <-> phosphate + alpha-D-glucose  (intracellular)
   Genes: ROD_10621

33. D-glucose 1-epimerase, EC 5.1.3.3
   beta-D-glucose <-> alpha-D-glucose  (intracellular)
   Genes: ROD_07521 or MetaCyc_GJIG_1288_MONOMER or MetaCyc_GJIG_2513_MONOMER or MetaCyc_GJIG_3916_MONOMER or MetaCyc_GJIG_776_MONOMER

34. ATP:alpha-D-glucose 6-phosphotransferase, EC 2.7.1.1, 2.7.1.2
   H(+) + alpha-D-glucose 6-phosphate(2-) + ADP <-> ATP + alpha-D-glucose  (intracellular)
   Genes: ROD_28061

35. alpha-D-Glucose 6-phosphate phosphohydrolase, EC 3.1.3.9
   H2O + alpha-D-glucose 6-phosphate(2-) <-> phosphate + alpha-D-glucose  (intracellular)
   Genes: ROD_28061

36. Polyphosphate:D-glucose 6-phosphotransferase, EC 2.7.1.63
   an oligophosphate + alpha-D-glucose <-> an oligophosphate + alpha-D-glucose 6-phosphate(2-)  (intracellular)
   Genes: ROD_28061

37. Polyphosphate:D-glucose 6-phosphotransferase, EC 2.7.1.63
   beta-D-glucose + an oligophosphate <-> an oligophosphate + beta-D-glucose 6-phosphate(2-)  (intracellular)
   Genes: ROD_28061

38. D-glucose-6-phosphate aldose-ketose-isomerase, EC 5.3.1.9
   beta-D-fructofuranose 6-phosphate(2-) <-> beta-D-glucose 6-phosphate(2-)  (intracellular)
   Genes: ROD_00271 or ROD_37251 or MetaCyc_GJIG_3744_MONOMER

39. ATP:beta-D-glucose 6-phosphotransferase, EC 2.7.1.1, 2.7.1.2
   H(+) + beta-D-glucose 6-phosphate(2-) + ADP <-> beta-D-glucose + ATP  (intracellular)
   Genes: ROD_28061 or MetaCyc_GJIG_2837_MONOMER

40. ADP:D-glucose 6-phosphotransferase, EC 2.7.1.147
   H(+) + AMP + beta-D-glucose 6-phosphate(2-) <-> beta-D-glucose + ADP  (intracellular)
   Genes: ROD_28061

41. alpha-D-Glucose 6-phosphate ketol-isomerase, EC 5.1.3.15, 5.3.1.9
   alpha-D-glucose 6-phosphate(2-) <-> beta-D-glucose 6-phosphate(2-)  (intracellular)
   Genes: ROD_00271 or ROD_37251 or ROD_12721

42. Arbutin 6-phosphate glucohydrolase, EC 3.2.1.86
   H2O + arbutin 6-phosphate <-> hydroquinone + beta-D-glucose 6-phosphate(2-)  (intracellular)
   Genes: ROD_07501 or ROD_13221 or ROD_30981 or ROD_41161 or MetaCyc_GJIG_774_MONOMER or MetaCyc_GJIG_1336_MONOMER or MetaCyc_GJIG_3130_MONOMER

43. Salicin 6-phosphate glucohydrolase, EC 3.2.1.86
   H2O + salicin-6-phosphate <-> salicyl alcohol + beta-D-glucose 6-phosphate(2-)  (intracellular)
   Genes: ROD_07501 or ROD_13221 or ROD_30981 or ROD_41161 or MetaCyc_GJIG_774_MONOMER or MetaCyc_GJIG_1336_MONOMER or MetaCyc_GJIG_3130_MONOMER

44. ADP:D-glucose 6-phosphotransferase, EC 2.7.1.147
   H(+) + AMP + alpha-D-glucose 6-phosphate(2-) <-> ADP + alpha-D-glucose  (intracellular)
   Genes: ROD_28061

45. D-Glucose-1-phosphate:D-glucose-1-phosphate 6-phosphotransferase, EC 2.7.1.41
   alpha-D-glucose 1,6-bisphosphate(4-) + alpha-D-glucose <-> 2 alpha-D-glucose 1-phosphate(2-)  (intracellular)
   Genes: ROD_10621

46. ADP:D-fructose-6-phosphate 1-phosphotransferase, EC 2.7.1.146
   H(+) + AMP + D-fructofuranose 1,6-bisphosphate(4-) <-> ADP + beta-D-fructofuranose 6-phosphate(2-)  (intracellular)
   Genes: ROD_13331 or ROD_32931 or ROD_38231 or ROD_38341

47. ATP:3-phospho-D-glycerate 1-phosphotransferase, EC 2.7.2.3
   3-phosphonato-D-glyceroyl phosphate(4-) + ADP <-> 3-phospho-D-glycerate + ATP  (intracellular)
   Genes: ROD_50671 or MetaCyc_GJIG_5107_MONOMER

Genes: ROD_22221, ROD_50681, MetaCyc_GJIG_2248_MONOMER, MetaCyc_GJIG_5108_MONOMER, ROD_08021, ROD_16171, ROD_17681, ROD_42281, ROD_24011, MetaCyc_GJIG_826_MONOMER, MetaCyc_GJIG_1634_MONOMER, MetaCyc_GJIG_1783_MONOMER, MetaCyc_GJIG_4272_MONOMER, ROD_01201, ROD_00841, ROD_00851, ROD_39791, ROD_39801, ROD_40601, ROD_40611, ROD_01211, ROD_01221, MetaCyc_GJIG_127_MONOMER, ROD_13741, ROD_18941, ROD_24611, ROD_13541, MetaCyc_GJIG_1391_MONOMER, MetaCyc_GJIG_1914_MONOMER, ROD_30351, MetaCyc_GJIG_3069_MONOMER, ROD_07471, ROD_42041, ROD_50821, MetaCyc_GJIG_771_MONOMER, MetaCyc_GJIG_4249_MONOMER, MetaCyc_GJIG_5122_MONOMER, ROD_12731, ROD_16221, MetaCyc_GJIG_1289_MONOMER, MetaCyc_GJIG_1638_MONOMER, ROD_38281, ROD_50521, MetaCyc_GJIG_5093_MONOMER, MetaCyc_GJIG_3862_MONOMER, ROD_13331, ROD_38341, ROD_32931, ROD_38231, MetaCyc_GJIG_1347_MONOMER, MetaCyc_GJIG_3868_MONOMER, MetaCyc_GJIG_3323_MONOMER, MetaCyc_GJIG_3857_MONOMER, ROD_11631, ROD_14481, ROD_23761, ROD_00271, ROD_37251, MetaCyc_GJIG_3744_MONOMER, ROD_06961, MetaCyc_GJIG_714_MONOMER, ROD_28061, MetaCyc_GJIG_2837_MONOMER, ROD_12721, ROD_07521, MetaCyc_GJIG_1288_MONOMER, MetaCyc_GJIG_2513_MONOMER, MetaCyc_GJIG_3916_MONOMER, MetaCyc_GJIG_776_MONOMER, ROD_10621, ROD_07231, ROD_07241, ROD_50671, MetaCyc_GJIG_5107_MONOMER, ROD_30991, ROD_40441, ROD_07501, ROD_13221, ROD_30981, ROD_41161, MetaCyc_GJIG_774_MONOMER, MetaCyc_GJIG_1336_MONOMER, MetaCyc_GJIG_3130_MONOMER, ROD_44211, ROD_37891, MetaCyc_GJIG_4465_MONOMER, ROD_34571, MetaCyc_GJIG_3483_MONOMER, ROD_08271, ROD_09721, ROD_37941, ROD_47631, ROD_16441, MetaCyc_GJIG_1537_MONOMER, MetaCyc_GJIG_2579_MONOMER, MetaCyc_GJIG_4274_MONOMER, MetaCyc_GJIG_4639_MONOMER